Biosynthesis of cofactors - Sphingomonas sp. NIBR02145
KEGG pathway spnb01240
Organism: Sphingomonas sp. NIBR02145 (Prokaryotes > Bacteria > Alphaproteobacteria > Sphingomonas)
Projected from a reference pathway through KEGG orthologs, so not all of it need apply to this organism.
Only part of this genome's gene assignments is listed here.
Class: Pathway map

[Cobalamin biosynthesis, cobyrinate a,c-diamide => cobalamin (module M00122, complete in this genome)]
Step 1: Cob(II)yrinate a,c diamide => Adenosyl cobyrinate a,c diamide. 2 ATP + 2 Cob(II)yrinate a,c diamide + [Reduced NADPH---hemoprotein reductase] <=> 2 Triphosphate + 2 Adenosyl cobyrinate a,c diamide + [Oxidized NADPH---hemoprotein reductase] (R12184, EC 2.5.1.17). Catalysed by cob(I)alamin adenosyltransferase: cobO (O3305_18265).
Step 2: Adenosyl cobyrinate a,c diamide => Adenosyl cobyrinate hexaamide. Adenosyl cobyrinate a,c diamide + 4 L-Glutamine + 4 ATP + 4 H2O <=> Adenosyl cobyrinate hexaamide + 4 L-Glutamate + 4 Orthophosphate + 4 ADP (R05225, EC 6.3.5.10). Catalysed by adenosylcobyric acid synthase: O3305_18200.
Step 3: Adenosyl cobyrinate hexaamide => Adenosyl cobinamide. ATP + Adenosyl cobyrinate hexaamide + (R)-1-Aminopropan-2-ol <=> ADP + Orthophosphate + Adenosyl cobinamide (R07302, EC 6.3.1.10). Catalysed by adenosylcobinamide-phosphate synthase: cbiB (O3305_18205).
Step 4: Adenosyl cobinamide => Adenosyl cobinamide phosphate. Adenosyl cobinamide + ATP <=> Adenosyl cobinamide phosphate + ADP (R05221, EC 2.7.1.156). Catalysed by adenosylcobinamide kinase / adenosylcobinamide-phosphate guanylyltransferase: cobU (O3305_18195). Alternatively: Adenosyl cobinamide + GTP <=> Adenosyl cobinamide phosphate + GDP (R06558, EC 2.7.1.156). Catalysed by adenosylcobinamide kinase / adenosylcobinamide-phosphate guanylyltransferase: cobU.
  Alternative to steps 3-4: Adenosyl cobyrinate hexaamide => Adenosyl cobinamide phosphate. Adenosyl cobyrinate hexaamide + D-1-Aminopropan-2-ol O-phosphate + ATP <=> Adenosyl cobinamide phosphate + ADP + Orthophosphate (R06529, EC 6.3.1.10). Catalysed by adenosylcobinamide-phosphate synthase: cbiB.
Step 5: Adenosyl cobinamide phosphate => Adenosine-GDP-cobinamide. Adenosyl cobinamide phosphate + GTP <=> Adenosine-GDP-cobinamide + Diphosphate (R05222, EC 2.7.7.62). Catalysed by adenosylcobinamide kinase / adenosylcobinamide-phosphate guanylyltransferase: cobU.
Step 6: New starting compound: Dimethylbenzimidazole => N1-(5-Phospho-alpha-D-ribosyl)-5,6-dimethylbenzimidazole. Nicotinate D-ribonucleotide + Dimethylbenzimidazole <=> Nicotinate + N1-(5-Phospho-alpha-D-ribosyl)-5,6-dimethylbenzimidazole + H+ (R04148, EC 2.4.2.21). Catalysed by nicotinate-nucleotide--dimethylbenzimidazole phosphoribosyltransferase: cobT (O3305_18225).
Step 7: N1-(5-Phospho-alpha-D-ribosyl)-5,6-dimethylbenzimidazole => alpha-Ribazole. Reaction R04594.
Step 8: Adenosine-GDP-cobinamide + alpha-Ribazole => Cobamide coenzyme. Reaction R05223.

[Lipoic acid biosynthesis, plants and bacteria, octanoyl-ACP => dihydrolipoyl-E2/H (module M00881, complete in this genome)]
Step 1: Octanoyl-[acp] => [Lipoyl-carrier protein E2]-N6-octanoyl-L-lysine. Octanoyl-[acp] + Lipoyl-carrier protein E2 <=> [Lipoyl-carrier protein E2]-N6-octanoyl-L-lysine + Acyl-carrier protein (R12427, EC 2.3.1.181). Catalysed by lipoyl(octanoyl) transferase: lipB (O3305_11590).
Step 2: [Lipoyl-carrier protein E2]-N6-octanoyl-L-lysine => Enzyme N6-(dihydrolipoyl)lysine. [Lipoyl-carrier protein E2]-N6-octanoyl-L-lysine + [Fe-S] cluster scaffold protein carrying a [4Fe-4S]2+ cluster + 2 S-Adenosyl-L-methionine + 2 Reduced [2Fe-2S] ferredoxin + 8 H+ <=> Enzyme N6-(dihydrolipoyl)lysine + [Fe-S] cluster scaffold protein + 2 Hydrogen sulfide + 4 Fe2+ + 2 L-Methionine + 2 5'-Deoxyadenosine + 2 Oxidized [2Fe-2S] ferredoxin (R12423, EC 2.8.1.8). Catalysed by lipoyl synthase: lipA (O3305_04985).
Step 3: From the substrate of step 1: Octanoyl-[acp] => [Glycine cleavage system H]-N6-octanoyl-L-lysine. Octanoyl-[acp] + Glycine cleavage system H <=> [Glycine cleavage system H]-N6-octanoyl-L-lysine + Acyl-carrier protein (R12428, EC 2.3.1.181). Catalysed by lipoyl(octanoyl) transferase: lipB.
Step 4: [Glycine cleavage system H]-N6-octanoyl-L-lysine => Dihydrolipoylprotein. [Glycine cleavage system H]-N6-octanoyl-L-lysine + [Fe-S] cluster scaffold protein carrying a [4Fe-4S]2+ cluster + 2 S-Adenosyl-L-methionine + 2 Reduced [2Fe-2S] ferredoxin + 8 H+ <=> Dihydrolipoylprotein + [Fe-S] cluster scaffold protein + 2 Hydrogen sulfide + 4 Fe2+ + 2 L-Methionine + 2 5'-Deoxyadenosine + 2 Oxidized [2Fe-2S] ferredoxin (R12424, EC 2.8.1.8). Catalysed by lipoyl synthase: lipA.

[Adenine ribonucleotide biosynthesis, IMP => ADP,ATP (module M00049, complete in this genome)]
Step 1: IMP => N6-(1,2-Dicarboxyethyl)-AMP. Reaction R01135.
Step 2: N6-(1,2-Dicarboxyethyl)-AMP => AMP. N6-(1,2-Dicarboxyethyl)-AMP <=> Fumarate + AMP (R01083, EC 4.3.2.2). Catalysed by adenylosuccinate lyase: purB (O3305_11805).
Step 3: AMP => ADP. ATP + AMP <=> 2 ADP (R00127, EC 2.7.4.3). Catalysed by adenylate kinase: O3305_22015.
Step 4: ADP => ATP. ATP + NDP <=> ADP + Nucleoside triphosphate (R00331, EC 2.7.4.6). Catalysed by nucleoside-diphosphate kinase: ndk (O3305_03825).

[Glutathione biosynthesis, glutamate => glutathione (module M00118, complete in this genome)]
Step 1: L-Glutamate => gamma-L-Glutamyl-L-cysteine. ATP + L-Glutamate + L-Cysteine <=> ADP + Orthophosphate + gamma-L-Glutamyl-L-cysteine (R00894, EC 6.3.2.2). Catalysed by glutamate---cysteine ligase: O3305_22835.
Step 2: gamma-L-Glutamyl-L-cysteine => Glutathione. ATP + gamma-L-Glutamyl-L-cysteine + Glycine <=> ADP + Orthophosphate + Glutathione (R00497, EC 6.3.2.3). Catalysed by glutathione synthase: gshB (O3305_12635).

[Pimeloyl-ACP biosynthesis, BioC-BioH pathway, malonyl-ACP => pimeloyl-ACP (module M00572, partly present)]
Step 1: Malonyl-[acyl-carrier protein] => Malonyl-[acp] methyl ester. Reaction R09543.
Step 2: Malonyl-[acp] methyl ester => 3-Ketoglutaryl-[acp] methyl ester. Malonyl-[acp] methyl ester + Malonyl-[acyl-carrier protein] <=> 3-Ketoglutaryl-[acp] methyl ester + CO2 + Acyl-carrier protein (R10115, EC 2.3.1.179). Catalysed by 3-oxoacyl-[acyl-carrier-protein] synthase II: fabF (O3305_02900).
Step 3: 3-Ketoglutaryl-[acp] methyl ester => 3-Hydroxyglutaryl-[acp] methyl ester. 3-Ketoglutaryl-[acp] methyl ester + NADPH + H+ <=> 3-Hydroxyglutaryl-[acp] methyl ester + NADP+ (R10116, EC 1.1.1.100). Catalysed by 3-oxoacyl-[acyl-carrier protein] reductase: O3305_02270, O3305_17950.
Step 4: 3-Hydroxyglutaryl-[acp] methyl ester => Enoylglutaryl-[acp] methyl ester. 3-Hydroxyglutaryl-[acp] methyl ester <=> Enoylglutaryl-[acp] methyl ester + H2O (R10117, EC 4.2.1.59). Catalysed by 3-hydroxyacyl-[acyl-carrier-protein] dehydratase: fabZ (O3305_05155).
Step 5: Enoylglutaryl-[acp] methyl ester => Glutaryl-[acp] methyl ester. Enoylglutaryl-[acp] methyl ester + NADPH + H+ <=> Glutaryl-[acp] methyl ester + NADP+ (R10118, EC 1.3.1.10). Catalysed by enoyl-[acyl-carrier protein] reductase I: fabI (O3305_16530).
Step 6: Glutaryl-[acp] methyl ester => 3-Ketopimeloyl-[acp] methyl ester. Glutaryl-[acp] methyl ester + Malonyl-[acyl-carrier protein] <=> 3-Ketopimeloyl-[acp] methyl ester + CO2 + Acyl-carrier protein (R10119, EC 2.3.1.179). Catalysed by 3-oxoacyl-[acyl-carrier-protein] synthase II: fabF.
Step 7: 3-Ketopimeloyl-[acp] methyl ester => 3-Hydroxypimeloyl-[acp] methyl ester. 3-Ketopimeloyl-[acp] methyl ester + NADPH + H+ <=> 3-Hydroxypimeloyl-[acp] methyl ester + NADP+ (R10120, EC 1.1.1.100). Catalysed by 3-oxoacyl-[acyl-carrier protein] reductase: O3305_02270, O3305_17950.
Step 8: 3-Hydroxypimeloyl-[acp] methyl ester => Enoylpimeloyl-[acp] methyl ester. 3-Hydroxypimeloyl-[acp] methyl ester <=> Enoylpimeloyl-[acp] methyl ester + H2O (R10121, EC 4.2.1.59). Catalysed by 3-hydroxyacyl-[acyl-carrier-protein] dehydratase: fabZ.
Step 9: Enoylpimeloyl-[acp] methyl ester => Pimeloyl-[acyl-carrier protein] methyl ester. Enoylpimeloyl-[acp] methyl ester + NADPH + H+ <=> Pimeloyl-[acyl-carrier protein] methyl ester + NADP+ (R10122, EC 1.3.1.10). Catalysed by enoyl-[acyl-carrier protein] reductase I: fabI.
Step 10: Pimeloyl-[acyl-carrier protein] methyl ester => Pimeloyl-[acyl-carrier protein]. Reaction R09725.

[Heme biosynthesis, plants and bacteria, glutamate => heme (module M00121, partly present)]
Step 1: L-Glutamate => L-Glutamyl-tRNA(Glu). tRNA(Glu) + L-Glutamate + ATP <=> L-Glutamyl-tRNA(Glu) + Diphosphate + AMP (R05578, EC 6.1.1.17). Catalysed by glutamyl-tRNA synthetase: gltX (O3305_02325), gltX (O3305_15640).
Step 2: L-Glutamyl-tRNA(Glu) => (S)-4-Amino-5-oxopentanoate. Reaction R04109.
Step 3: (S)-4-Amino-5-oxopentanoate => 5-Aminolevulinate. Reaction R02272.
Step 4: 5-Aminolevulinate => Porphobilinogen. 2 5-Aminolevulinate <=> Porphobilinogen + 2 H2O (R00036, EC 4.2.1.24). Catalysed by porphobilinogen synthase: hemB (O3305_04500).
Step 5: Porphobilinogen => Hydroxymethylbilane. 4 Porphobilinogen + H2O <=> Hydroxymethylbilane + 4 Ammonia (R00084, EC 2.5.1.61). Catalysed by hydroxymethylbilane synthase: hemC (O3305_15165).
Step 6: Hydroxymethylbilane => Uroporphyrinogen III. Reaction R03165.
Step 7: Uroporphyrinogen III => Coproporphyrinogen III. Uroporphyrinogen III <=> Coproporphyrinogen III + 4 CO2 (R03197, EC 4.1.1.37). Catalysed by uroporphyrinogen decarboxylase: hemE (O3305_15370).
Step 8: Coproporphyrinogen III => Protoporphyrinogen IX. Coproporphyrinogen III + Oxygen <=> Protoporphyrinogen IX + 2 CO2 + 2 H2O (R03220, EC 1.3.3.3). Catalysed by coproporphyrinogen III oxidase: hemF (O3305_11570). Alternatively: Coproporphyrinogen III + 2 S-Adenosyl-L-methionine <=> Protoporphyrinogen IX + 2 CO2 + 2 L-Methionine + 2 5'-Deoxyadenosine (R06895, EC 1.3.98.3). Catalysed by oxygen-independent coproporphyrinogen III oxidase: hemN (O3305_06280).
Step 9: Protoporphyrinogen IX => Protoporphyrin. Reaction R03222 or R09489 or R12605.
Step 10: Protoporphyrin => Heme. Protoporphyrin + Fe2+ <=> Heme + 2 H+ (R00310, EC 4.98.1.1). Catalysed by protoporphyrin/coproporphyrin ferrochelatase: hemH (O3305_13585).

[Ascorbate biosynthesis, animals, glucose-1P => ascorbate (module M00129, partly present)]
Step 1: D-Glucose 1-phosphate => UDP-glucose. UTP + D-Glucose 1-phosphate <=> Diphosphate + UDP-glucose (R00289, EC 2.7.7.9). Catalysed by UTP--glucose-1-phosphate uridylyltransferase: galU (O3305_12045), galU (O3305_23040).
Step 2: UDP-glucose => UDP-glucuronate. UDP-glucose + H2O + 2 NAD+ <=> UDP-glucuronate + 2 NADH + 2 H+ (R00286, EC 1.1.1.22). Catalysed by UDPglucose 6-dehydrogenase: O3305_12060, O3305_22845.
Step 3: UDP-glucuronate => beta-D-Glucuronoside. Reaction R01383.
Step 4: beta-D-Glucuronoside => D-Glucuronate. H2O + beta-D-Glucuronoside <=> D-Glucuronate + Alcohol (R01478, EC 3.2.1.31). Catalysed by beta-glucuronidase: O3305_17890.
Step 5: D-Glucuronate => L-Gulonate. Reaction R01481.
Step 6: L-Gulonate => L-Gulono-1,4-lactone. L-Gulono-1,4-lactone + H2O <=> L-Gulonate (R02933, EC 3.1.1.17). Catalysed by gluconolactonase: O3305_21115.
Step 7: L-Gulono-1,4-lactone => Ascorbate. Reaction R03184 then R00647 or R10053.

[Pyridoxal phosphate biosynthesis, erythrose-4P => pyridoxal-P (module M00124, partly present)]
Step 1: D-Erythrose 4-phosphate <=> 4-Phospho-D-erythronate. Reaction R01825.
Step 2: 4-Phospho-D-erythronate <=> 2-Oxo-3-hydroxy-4-phosphobutanoate. Reaction R04210.
Step 3: 2-Oxo-3-hydroxy-4-phosphobutanoate <=> O-Phospho-4-hydroxy-L-threonine. O-Phospho-4-hydroxy-L-threonine + 2-Oxoglutarate <=> 2-Oxo-3-hydroxy-4-phosphobutanoate + L-Glutamate (R05085, EC 2.6.1.52). Catalysed by phosphoserine aminotransferase: O3305_16990.
Step 4: O-Phospho-4-hydroxy-L-threonine => 2-Amino-3-oxo-4-phosphonooxybutyrate. O-Phospho-4-hydroxy-L-threonine + NAD+ <=> 2-Amino-3-oxo-4-phosphonooxybutyrate + NADH + H+ (R05681, EC 1.1.1.262). Catalysed by 4-hydroxythreonine-4-phosphate dehydrogenase: pdxA (O3305_03805).
Step 5: 2-Amino-3-oxo-4-phosphonooxybutyrate => 3-Amino-2-oxopropyl phosphate. 2-Amino-3-oxo-4-phosphonooxybutyrate <=> 3-Amino-2-oxopropyl phosphate + CO2 (R07406, EC 1.1.1.262). Catalysed by 4-hydroxythreonine-4-phosphate dehydrogenase: pdxA.
Step 6: 3-Amino-2-oxopropyl phosphate => Pyridoxine phosphate. Reaction R05838.
Step 7: Pyridoxine phosphate => Pyridoxal phosphate. Pyridoxine phosphate + Oxygen <=> Hydrogen peroxide + Pyridoxal phosphate (R00278, EC 1.4.3.5). Catalysed by pyridoxamine 5'-phosphate oxidase: pdxH (O3305_16470).

[Pyrimidine ribonucleotide biosynthesis, UMP => UDP/UTP,CDP/CTP (module M00052, partly present)]
Step 1: UMP <=> UDP. ATP + UMP <=> ADP + UDP (R00158, EC 2.7.4.22). Catalysed by uridylate kinase: pyrH (O3305_05195).
Step 2: UDP <=> UTP. ATP + UDP <=> ADP + UTP (R00156, EC 2.7.4.6). Catalysed by nucleoside-diphosphate kinase: ndk.
Step 3: UTP => CTP. Reaction R00571 or R00573.
Step 4: CTP <=> CDP. ATP + CDP <=> ADP + CTP (R00570, EC 2.7.4.6). Catalysed by nucleoside-diphosphate kinase: ndk.

[C1-unit interconversion, prokaryotes (module M00140, partly present)]
Step 1: Tetrahydrofolate => 5,10-Methylenetetrahydrofolate. 5,10-Methylenetetrahydrofolate + Glycine + H2O <=> Tetrahydrofolate + L-Serine (R00945, EC 2.1.2.1). Catalysed by glycine hydroxymethyltransferase: glyA (O3305_18855).
Step 2: 5,10-Methylenetetrahydrofolate <=> 5,10-Methenyltetrahydrofolate. 5,10-Methylenetetrahydrofolate + NADP+ <=> 5,10-Methenyltetrahydrofolate + NADPH (R01220, EC 1.5.1.5). Catalysed by methylenetetrahydrofolate dehydrogenase (NADP+) / methenyltetrahydrofolate cyclohydrolase: folD (O3305_13770).
Step 3: 5,10-Methenyltetrahydrofolate <=> 10-Formyltetrahydrofolate. 5,10-Methenyltetrahydrofolate + H2O <=> 10-Formyltetrahydrofolate + H+ (R01655, EC 3.5.4.9). Catalysed by methylenetetrahydrofolate dehydrogenase (NADP+) / methenyltetrahydrofolate cyclohydrolase: folD.
Step 4: 10-Formyltetrahydrofolate => Tetrahydrofolate. Reaction R00943.

[NAD biosynthesis, aspartate => quinolinate => NAD (module M00115, partly present)]
Step 1: L-Aspartate => Iminoaspartate. L-Aspartate + Oxygen <=> Iminoaspartate + Hydrogen peroxide (R00481, EC 1.4.3.16). Catalysed by L-aspartate oxidase: nadB (O3305_15085).
Step 2: Iminoaspartate => Quinolinate. Quinolinate + 2 H2O + Orthophosphate <=> Iminoaspartate + Glycerone phosphate (R04292, EC 2.5.1.72). Catalysed by quinolinate synthase: nadA (O3305_22395).
Step 3: Quinolinate => Nicotinate D-ribonucleotide. Nicotinate D-ribonucleotide + Diphosphate + CO2 <=> Quinolinate + 5-Phospho-alpha-D-ribose 1-diphosphate (R03348, EC 2.4.2.19). Catalysed by nicotinate-nucleotide pyrophosphorylase (carboxylating): nadC (O3305_22405).
Step 4: Nicotinate D-ribonucleotide => Deamino-NAD+. Reaction R03005.
Step 5: Deamino-NAD+ => NAD+. Reaction R00189 or R00257.

[Pantothenate biosynthesis, valine/L-aspartate => pantothenate (module M00119, partly present)]
Step 1: L-Valine <=> 3-Methyl-2-oxobutanoic acid. L-Valine + 2-Oxoglutarate <=> 3-Methyl-2-oxobutanoic acid + L-Glutamate (R01214, EC 2.6.1.42). Catalysed by branched-chain amino acid aminotransferase: O3305_10680.
Step 2: 3-Methyl-2-oxobutanoic acid => 2-Dehydropantoate. 5,10-Methylenetetrahydrofolate + 3-Methyl-2-oxobutanoic acid + H2O <=> Tetrahydrofolate + 2-Dehydropantoate (R01226, EC 2.1.2.11). Catalysed by 3-methyl-2-oxobutanoate hydroxymethyltransferase: panB (O3305_22135).
Step 3: 2-Dehydropantoate => (R)-Pantoate. Reaction R02472.
Step 4: New starting compound: L-Aspartate => beta-Alanine. Reaction R00489.
Step 5: (R)-Pantoate + beta-Alanine => Pantothenate. ATP + (R)-Pantoate + beta-Alanine <=> AMP + Diphosphate + Pantothenate (R02473, EC 6.3.2.1). Catalysed by pantoate--beta-alanine ligase: panC (O3305_18740).

[Thiamine biosynthesis, archaea, AIR (+ NAD+) => TMP/TPP (module M00896, partly present)]
Step 1: Glycine + NAD+ => ADP-5-ethyl-4-methylthiazole-2-carboxylate. Reaction R12026.
Step 2: ADP-5-ethyl-4-methylthiazole-2-carboxylate => 2-(2-Carboxy-4-methylthiazol-5-yl)ethyl phosphate. Reaction R10711.
Step 3: New starting compound: Aminoimidazole ribotide => 4-Amino-2-methyl-5-(phosphooxymethyl)pyrimidine. Aminoimidazole ribotide + S-Adenosyl-L-methionine <=> 4-Amino-2-methyl-5-(phosphooxymethyl)pyrimidine + 5'-Deoxyadenosine + L-Methionine + Formate + CO (R03472, EC 4.1.99.17). Catalysed by phosphomethylpyrimidine synthase: thiC (O3305_14900).
Step 4: 4-Amino-2-methyl-5-(phosphooxymethyl)pyrimidine => 4-Amino-5-hydroxymethyl-2-methylpyrimidine diphosphate. ATP + 4-Amino-2-methyl-5-(phosphooxymethyl)pyrimidine <=> ADP + 4-Amino-5-hydroxymethyl-2-methylpyrimidine diphosphate (R04509, EC 2.7.4.7). Catalysed by hydroxymethylpyrimidine/phosphomethylpyrimidine kinase: thiD (O3305_14355).
Step 5: 4-Amino-5-hydroxymethyl-2-methylpyrimidine diphosphate + 2-(2-Carboxy-4-methylthiazol-5-yl)ethyl phosphate => Thiamin monophosphate. Reaction R10712.
Step 6: Thiamin monophosphate => Thiamin diphosphate. ATP + Thiamin monophosphate <=> ADP + Thiamin diphosphate (R00617, EC 2.7.4.16). Catalysed by thiamine-monophosphate kinase: thiL (O3305_19245).

[Further reactions]
  Uroporphyrinogen III => Precorrin 2. 2 S-Adenosyl-L-methionine + Uroporphyrinogen III <=> 2 S-Adenosyl-L-homocysteine + Precorrin 2 (R03194, EC 2.1.1.107). Catalysed by uroporphyrin-III C-methyltransferase: cobA (O3305_05745), cobA (O3305_20470).
  Hydrogenobyrinate a,c diamide => Cob(II)yrinate a,c diamide. Hydrogenobyrinate a,c diamide + Cobalt ion + ATP + H2O <=> Cob(II)yrinate a,c diamide + Orthophosphate + ADP + H+ (R05227, EC 6.6.1.2). Catalysed by cobaltochelatase CobS: cobS (O3305_19345); cobaltochelatase CobT: cobT (O3305_19360).
  GTP => 2,5-Diamino-6-(5-phospho-D-ribosylamino)pyrimidin-4(3H)-one. GTP + 4 H2O <=> Formate + 2,5-Diamino-6-(5-phospho-D-ribosylamino)pyrimidin-4(3H)-one + 2 Orthophosphate (R00425, EC 3.5.4.25). Catalysed by GTP cyclohydrolase II: ribA (O3305_15260); 3,4-dihydroxy 2-butanone 4-phosphate synthase / GTP cyclohydrolase II: ribB (O3305_15665).
  2,5-Diamino-6-(5-phospho-D-ribosylamino)pyrimidin-4(3H)-one => 5-Amino-6-(5'-phosphoribosylamino)uracil. 2,5-Diamino-6-(5-phospho-D-ribosylamino)pyrimidin-4(3H)-one + H2O <=> 5-Amino-6-(5'-phosphoribosylamino)uracil + Ammonia (R03459, EC 3.5.4.26). Catalysed by diaminohydroxyphosphoribosylaminopyrimidine deaminase / 5-amino-6-(5-phosphoribosylamino)uracil reductase: ribD (O3305_15655).
  5-Amino-6-(5'-phosphoribosylamino)uracil => 5-Amino-6-(5'-phospho-D-ribitylamino)uracil. 5-Amino-6-(5'-phospho-D-ribitylamino)uracil + NADP+ <=> 5-Amino-6-(5'-phosphoribosylamino)uracil + NADPH + H+ (R03458, EC 1.1.1.193). Catalysed by diaminohydroxyphosphoribosylaminopyrimidine deaminase / 5-amino-6-(5-phosphoribosylamino)uracil reductase: ribD.
  D-Ribulose 5-phosphate => L-3,4-Dihydroxybutan-2-one 4-phosphate. D-Ribulose 5-phosphate <=> L-3,4-Dihydroxybutan-2-one 4-phosphate + Formate (R07281, EC 4.1.99.12). Catalysed by 3,4-dihydroxy 2-butanone 4-phosphate synthase / GTP cyclohydrolase II: ribB.
  5-Amino-6-(1-D-ribitylamino)uracil + L-3,4-Dihydroxybutan-2-one 4-phosphate => 6,7-Dimethyl-8-(D-ribityl)lumazine. 5-Amino-6-(1-D-ribitylamino)uracil + L-3,4-Dihydroxybutan-2-one 4-phosphate <=> 6,7-Dimethyl-8-(D-ribityl)lumazine + 2 H2O + Orthophosphate (R04457, EC 2.5.1.78). Catalysed by 6,7-dimethyl-8-ribityllumazine synthase: ribH (O3305_15670).
  1-Deoxy-D-xylulose 5-phosphate + Iminoglycine + Thiocarboxy-[sulfur-carrier protein] => 2-[(2R,5Z)-2-Carboxy-4-methylthiazol-5(2H)-ylidene]ethyl phosphate. 1-Deoxy-D-xylulose 5-phosphate + Iminoglycine + Thiocarboxy-[sulfur-carrier protein] <=> 2-[(2R,5Z)-2-Carboxy-4-methylthiazol-5(2H)-ylidene]ethyl phosphate + Sulfur-carrier protein + 2 H2O (R10247, EC 2.8.1.10). Catalysed by thiazole synthase: thiS (O3305_22235).
  4-Hydroxybenzoate + all-trans-Polyprenyl diphosphate => 4-Hydroxy-3-polyprenylbenzoate. all-trans-Polyprenyl diphosphate + 4-Hydroxybenzoate <=> 4-Hydroxy-3-polyprenylbenzoate + Diphosphate (R05000, EC 2.5.1.39). Catalysed by 4-hydroxybenzoate polyprenyltransferase: ubiA (O3305_13215).
  2-Polyprenyl-6-hydroxyphenol => 2-Polyprenyl-6-methoxyphenol. 2-Polyprenyl-6-hydroxyphenol + S-Adenosyl-L-methionine <=> 2-Polyprenyl-6-methoxyphenol + S-Adenosyl-L-homocysteine (R08769, EC 2.1.1.222). Catalysed by 2-polyprenyl-6-hydroxyphenyl methylase / 3-demethylubiquinone-9 3-methyltransferase: ubiG (O3305_14825).
  2-Polyprenyl-6-methoxyphenol => 2-Methoxy-6-all-trans-polyprenyl-1,4-benzoquinol. 2-Polyprenyl-6-methoxyphenol + Oxygen <=> 2-Methoxy-6-all-trans-polyprenyl-1,4-benzoquinol + H2O (R12658, EC 1.14.13.-). Catalysed by 2-octaprenyl-6-methoxyphenol hydroxylase: O3305_15240.
  3-Demethylubiquinol => Ubiquinol. S-Adenosyl-L-methionine + 3-Demethylubiquinol <=> S-Adenosyl-L-homocysteine + Ubiquinol (R12657, EC 2.1.1.64). Catalysed by 2-polyprenyl-6-hydroxyphenyl methylase / 3-demethylubiquinone-9 3-methyltransferase: ubiG.
  Coproporphyrin III => Fe-coproporphyrin III. Fe-coproporphyrin III + 2 H+ <=> Coproporphyrin III + Fe2+ (R11329, EC 4.99.1.9). Catalysed by protoporphyrin/coproporphyrin ferrochelatase: hemH.
  Glycine => 5-Aminolevulinate. Succinyl-CoA + Glycine <=> 5-Aminolevulinate + CoA + CO2 (R00830, EC 2.3.1.37). Catalysed by 5-aminolevulinate synthase: hemA (O3305_18795).
  6-(Hydroxymethyl)-7,8-dihydropterin => Dihydropteroate. 6-(Hydroxymethyl)-7,8-dihydropterin + 4-Aminobenzoate <=> Dihydropteroate + H2O (R03066, EC 2.5.1.15). Catalysed by dihydropteroate synthase: folP (O3305_14340).
  6-Hydroxymethyl-7,8-dihydropterin diphosphate => Dihydropteroate. 6-Hydroxymethyl-7,8-dihydropterin diphosphate + 4-Aminobenzoate <=> Diphosphate + Dihydropteroate (R03067, EC 2.5.1.15). Catalysed by dihydropteroate synthase: folP.
  Pantetheine 4'-phosphate => Dephospho-CoA. ATP + Pantetheine 4'-phosphate <=> Diphosphate + Dephospho-CoA (R03035, EC 2.7.7.3). Catalysed by pantetheine-phosphate adenylyltransferase: coaD (O3305_21415).
  Thiamin monophosphate => Thiamine. Thiamin monophosphate + H2O <=> Thiamine + Orthophosphate (R02135, EC 3.1.3.1). Catalysed by alkaline phosphatase: phoA (O3305_08405).
  L-Glutamine => Carbamoyl phosphate. 2 ATP + L-Glutamine + HCO3- + H2O <=> 2 ADP + Orthophosphate + L-Glutamate + Carbamoyl phosphate (R00575, EC 6.3.5.5). Catalysed by carbamoyl-phosphate synthase large subunit: carB (O3305_04280); carbamoyl-phosphate synthase small subunit: carA (O3305_04270).
  N-Carbamoyl-L-aspartate => (S)-Dihydroorotate. (S)-Dihydroorotate + H2O <=> N-Carbamoyl-L-aspartate (R01993, EC 3.5.2.3). Catalysed by dihydroorotase: O3305_01125.
  Orotate + 5-Phospho-alpha-D-ribose 1-diphosphate => Orotidine 5'-phosphate. Orotidine 5'-phosphate + Diphosphate <=> Orotate + 5-Phospho-alpha-D-ribose 1-diphosphate (R01870, EC 2.4.2.10). Catalysed by orotate phosphoribosyltransferase: pyrE (O3305_13980).
  Orotidine 5'-phosphate => UMP. Orotidine 5'-phosphate <=> UMP + CO2 (R00965, EC 4.1.1.23). Catalysed by orotidine-5'-phosphate decarboxylase: pyrF (O3305_04850).
  7,8-Diaminononanoate => Dethiobiotin. ATP + 7,8-Diaminononanoate + CO2 <=> ADP + Orthophosphate + Dethiobiotin (R03182, EC 6.3.3.3). Catalysed by dethiobiotin synthetase: bioD (O3305_18660).
  Dethiobiotin => Biotin. Dethiobiotin + Sulfur donor + 2 S-Adenosyl-L-methionine + 2 e- + 2 H+ <=> Biotin + 2 L-Methionine + 2 5'-Deoxyadenosine (R01078, EC 2.8.1.6). Catalysed by biotin synthase: bioB (O3305_03195).
  Dephospho-CoA => CoA. ATP + Dephospho-CoA <=> ADP + CoA (R00130, EC 2.7.1.24). Catalysed by dephospho-CoA kinase: coaE (O3305_15390).
  GTP => (8S)-3',8-Cyclo-7,8-dihydroguanosine 5'-triphosphate. GTP + S-Adenosyl-L-methionine + Reduced acceptor <=> (8S)-3',8-Cyclo-7,8-dihydroguanosine 5'-triphosphate + 5'-Deoxyadenosine + L-Methionine + Acceptor (R09394, EC 4.1.99.22). Catalysed by GTP 3',8-cyclase: moaA (O3305_02210).
  (8S)-3',8-Cyclo-7,8-dihydroguanosine 5'-triphosphate => Precursor Z. (8S)-3',8-Cyclo-7,8-dihydroguanosine 5'-triphosphate + H2O <=> Precursor Z + Diphosphate (R11372, EC 4.6.1.17). Catalysed by cyclic pyranopterin monophosphate synthase: moaC (O3305_02385).
  Molybdopterin => Adenylated molybdopterin. ATP + Molybdopterin <=> Diphosphate + Adenylated molybdopterin (R09726, EC 2.7.7.75). Catalysed by molybdopterin adenylyltransferase: moaB (O3305_03570).
  3-Aminopropanal => beta-Alanine. 3-Aminopropanal + NAD+ + H2O <=> beta-Alanine + NADH + H+ (R00904, EC 1.2.1.3). Catalysed by aldehyde dehydrogenase (NAD+): O3305_11040.
  8-Amino-7-(carboxyamino)nonanoate => Dethiobiotin. 8-Amino-7-(carboxyamino)nonanoate + ATP <=> Dethiobiotin + ADP + Orthophosphate (R12934, EC 6.3.3.3). Catalysed by dethiobiotin synthetase: bioD.
  7,8-Dihydroneopterin 3'-triphosphate => 7,8-Dihydroneopterin. 7,8-Dihydroneopterin 3'-triphosphate + 3 H2O <=> 7,8-Dihydroneopterin + 3 Orthophosphate (R04620, EC 3.1.3.1). Catalysed by alkaline phosphatase: phoA; alkaline phosphatase D: O3305_13915.
  Chorismate => 4-Amino-4-deoxychorismate. Chorismate + L-Glutamine <=> 4-Amino-4-deoxychorismate + L-Glutamate (R01716, EC 2.6.1.85). Catalysed by para-aminobenzoate synthetase / 4-amino-4-deoxychorismate lyase: pabB (O3305_15575).
  4-Amino-4-deoxychorismate => 4-Aminobenzoate. 4-Amino-4-deoxychorismate <=> 4-Aminobenzoate + Pyruvate (R05553, EC 4.1.3.38). Catalysed by para-aminobenzoate synthetase / 4-amino-4-deoxychorismate lyase: pabB.
  Phylloquinone => Phylloquinol. Phylloquinone + NADH + H+ <=> Phylloquinol + NAD+ (R03816, EC 1.6.5.2). Catalysed by NAD(P)H dehydrogenase (quinone): wrbA (O3305_21765).
  GTP => 7,8-Dihydroneopterin 3'-triphosphate. GTP + H2O <=> 7,8-Dihydroneopterin 3'-triphosphate + Formate (R00424, EC 3.5.4.16). Catalysed by GTP cyclohydrolase IA: folE (O3305_01030).
  Menaquinone => Menaquinol. Menaquinone + H+ + NADH <=> Menaquinol + NAD+ (R02964, EC 1.6.5.2). Catalysed by NAD(P)H dehydrogenase (quinone): wrbA.
  UDP-glucuronate <=> UDP-D-galacturonate (R01385, EC 5.1.3.6). Catalysed by UDP-glucuronate 4-epimerase: O3305_12065, O3305_23050.
  4-Amino-5-hydroxymethyl-2-methylpyrimidine => 4-Amino-2-methyl-5-(phosphooxymethyl)pyrimidine. ATP + 4-Amino-5-hydroxymethyl-2-methylpyrimidine <=> ADP + 4-Amino-2-methyl-5-(phosphooxymethyl)pyrimidine (R03471, EC 2.7.1.49). Catalysed by hydroxymethylpyrimidine/phosphomethylpyrimidine kinase: thiD.
  Enzyme N6-(dihydrolipoyl)lysine <=> Enzyme N6-(lipoyl)lysine. Enzyme N6-(dihydrolipoyl)lysine + NAD+ <=> Enzyme N6-(lipoyl)lysine + NADH + H+ (R07618, EC 1.8.1.4). Catalysed by dihydrolipoyl dehydrogenase: lpdA (O3305_17850), lpdA (O3305_21825).
  L-Methionine => S-Adenosyl-L-methionine. Orthophosphate + Diphosphate + S-Adenosyl-L-methionine <=> ATP + L-Methionine + H2O (R00177, EC 2.5.1.6). Catalysed by S-adenosylmethionine synthetase: metK (O3305_18465).
  Nicotinate => Nicotinate D-ribonucleotide. Nicotinate D-ribonucleotide + Diphosphate + ADP + Orthophosphate <=> Nicotinate + 5-Phospho-alpha-D-ribose 1-diphosphate + ATP + H2O + H+ (R01724, EC 6.3.4.21). Catalysed by nicotinate phosphoribosyltransferase: pncB (O3305_10895).
  Cob(I)alamin => Cobamide coenzyme. ATP + Cob(I)alamin <=> Triphosphate + Cobamide coenzyme (R01492, EC 2.5.1.17). Catalysed by cob(I)alamin adenosyltransferase: cobO.
  3-(4-Hydroxyphenyl)pyruvate => Homogentisate. 3-(4-Hydroxyphenyl)pyruvate + Oxygen <=> Homogentisate + CO2 (R02521, EC 1.13.11.27). Catalysed by 4-hydroxyphenylpyruvate dioxygenase: hppD (O3305_05570).

[Other genes on the map]
  folK (O3305_18430): 2-amino-4-hydroxy-6-hydroxymethyldihydropteridine diphosphokinase [K00950; EC 2.7.6.3]

[Modules complete in this genome]
  Adenine ribonucleotide biosynthesis, IMP => ADP,ATP (M00049)
  Glutathione biosynthesis, glutamate => glutathione (M00118)
  Coenzyme A biosynthesis, pantothenate => CoA (M00120)
  Cobalamin biosynthesis, cobyrinate a,c-diamide => cobalamin (M00122)
  Biotin biosynthesis, pimeloyl-ACP/CoA => biotin (M00123)
  Lipoic acid biosynthesis, plants and bacteria, octanoyl-ACP => dihydrolipoyl-E2/H (M00881)
